Synthesis and degradation of ketone bodies in Prevotella sp. UBA641 (metagenomic species pangenome msp_1263c)
Subsystem of Gut microbiome atlas model msp_1263c, a genome-scale metabolic model of Prevotella sp. UBA641 (metagenomic species pangenome msp_1263c). It holds 3 reactions.
The model file names no subsystems; reactions are grouped by the subsystem or pathway that their identifiers have in BiGG, VMH, KEGG or MetaCyc, so a group may be only a fragment of its pathway.

1. (S)-3-Hydroxy-3-methylglutaryl-CoA acetoacetate-lyase (rxn00991), EC 4.1.3.4
   HMG-CoA <=> Acetyl-CoA + Acetoacetate  (cytosol)

2. Succinyl-CoA:3-oxo-acid CoA-transferase (rxn00290), EC 2.8.3.5
   Succinyl-CoA + Acetoacetate <=> Succinate + Acetoacetyl-CoA  (cytosol)

3. (R)-3-Hydroxybutanoate:NAD+ oxidoreductase (rxn00992), EC 1.1.1.30
   NAD + (R)-3-Hydroxybutanoate <=> NADH + H+ + Acetoacetate  (cytosol)